One subsystem of M_xanthus_model_V5_4 (BondonMickael/M_xanthus-E_coli-Predation), a genome-scale metabolic model of an organism or community that the file does not name: 6 reactions and 62 genes.
The model file names no subsystems; reactions are grouped by the subsystem or pathway that their identifiers have in BiGG, VMH, KEGG or MetaCyc, so a group may be only a fragment of its pathway.

reaction | equation | compartment | EC | gene rule | PMID
potassium irreversible transport via proton symporter | H+ [extracellular space] + K+ [extracellular space] <=> H+ [cytosol] + K+ [cytosol] | several | 2.A.37.-.- | MXAN_0341 | -
phosphate-transporting ATPase [c] | ATP [cytosol] + H2O [cytosol] + Phosphate [extracellular space] => ADP [cytosol] + H+ [cytosol] + 2 Phosphate [cytosol] | several | 7.3.2.1, 3.6.3.27 | (MXAN_4789 and MXAN_4791 and MXAN_4790 and MXAN_4788) or (MXAN_1124 and MXAN_2833 and MXAN_4074 and MXAN_0559 and MXAN_0995 and MXAN_2430 and MXAN_6402 and MXAN_3718 and MXAN_1377 and MXAN_4174 and MXAN_0596 and MXAN_2407 and MXAN_3986 and MXAN_1060 and MXAN_3208 and MXAN_7226 and MXAN_6765 and MXAN_4586 and MXAN_5712 and MXAN_5699 and MXAN_3911 and MXAN_1547 and MXAN_7145 and MXAN_1597 and MXAN_6003 and MXAN_4750 and MXAN_7144 and MXAN_1790 and MXAN_5168 and MXAN_0629 and MXAN_6475 and MXAN_0622 and MXAN_4102 and MXAN_5584 and MXAN_3908 and MXAN_0554 and MXAN_3339 and MXAN_4878 and MXAN_0250) | -
Copper-transporting ATPase [c] | ATP [cytosol] + Cu2+ [cytosol] + H2O [cytosol] => ADP [cytosol] + Cu2+ [extracellular space] + H+ [cytosol] + Phosphate [cytosol] | several | 3.6.3.4, 3.6.3.- | MXAN_5794 and MXAN_6281 and MXAN_5984 and MXAN_3415 and MXAN_3421 and MXAN_3422 and MXAN_5543 and MXAN_3423 and MXAN_0979 and MXAN_4270 | -
sulfate-transporting ATPase [c] | ATP [cytosol] + H2O [cytosol] + Sulfate [extracellular space] => ADP [cytosol] + H+ [cytosol] + Phosphate [cytosol] + Sulfate [cytosol] | several | 3.6.3.25 | MXAN_5807 or (MXAN_4820 and MXAN_4818 and MXAN_4821 and MXAN_4819) | -
K(+)-importing ATPase [c] | ATP [cytosol] + H2O [cytosol] + K+ [extracellular space] => ADP [cytosol] + H+ [cytosol] + K+ [cytosol] + Phosphate [cytosol] | several | 3.6.3.12, 3.6.3.10 | MXAN_0165 and MXAN_0164 and MXAN_0166 | -
enterobactin Fe(III) binding (spontaneous) | fe3 + Enterobactin <=> Fe-enterochlin | extracellular space | - | - | -

Subsystem: Inorganic Ion Transport and Metabolism